One subsystem of AGORA2 Streptococcus mutans TCI 123, a genome-scale metabolic model of Streptococcus mutans TCI 123, version 2.01: 25 reactions and 27 genes.

reaction | equation | compartment | EC | gene rule | PMID
homoserine O-trans-acetylase | Acetyl-CoA + L-homoserine <-> O-Acetyl-L-homoserine + CoA | cytosol | 2.3.1.31 | K73_RS0103015 | -
O-acetylhomoserine (thiol)-lyase | O-Acetyl-L-homoserine + Hydrogen sulfide -> Acetate + H+ + L-homocysteine | cytosol | 2.5.1.49 | WP_002264474.1 or K73_RS0105325 | -
O-Acetyl-L-homoserine acetate-lyase | O-Acetyl-L-homoserine + Reduced thioredoxin + thiosulfate(2-) <-> Acetate + H+ + L-homocysteine + Sulfite + Oxidized thioredoxin | cytosol | 2.5.1.49 | WP_002264474.1 or K73_RS0105325 | -
cysteine synthase (Thiosulfate) | O-Acetyl-L-serine + Reduced thioredoxin + thiosulfate(2-) <-> Acetate + L-cysteine + H+ + Sulfite + Oxidized thioredoxin | cytosol | 2.5.1.47 | K73_RS0102225 | -
Cysteine Desulfhydrase | L-cysteine + H2O -> Hydrogen sulfide + Ammonium + Pyruvate | cytosol | 4.4.1.1 | WP_032497620.1 or K73_RS0106615 | -
cysteine synthase | O-Acetyl-L-serine + Hydrogen sulfide -> Acetate + L-cysteine + H+ | cytosol | 2.5.1.47 | K73_RS0102225 | -
O-Acetyl-L-homoserine succinate-lyase (adding cysteine) | O-Acetyl-L-homoserine + L-cysteine -> Acetate + L-cystathionine + H+ | cytosol | 2.5.1.48 | K73_RS0107545 or WP_002273608.1 | -
cystathionine b-lyase | L-cystathionine + H2O -> L-homocysteine + Ammonium + Pyruvate | cytosol | 4.4.1.8 | WP_032497620.1 or K73_RS0106615 | -
Adenosylhomocysteinase | S-Adenosyl-L-homocysteine + H2O <-> Adenosine + L-homocysteine | cytosol | 3.3.1.1 | I6L88_RS00675 | -
homocysteine S-methyltransferase | S-Adenosyl-L-methionine + L-homocysteine -> S-Adenosyl-L-homocysteine + H+ + L-methionine | cytosol | 2.1.1.10 | K73_RS0104275 or WP_002268768.1 | -
Methyltransferase | 5 Methyltetrahydropteroyltri L glutamate + S-Adenosyl-L-homocysteine + H+ <-> S-Adenosyl-L-methionine + Tetrahydropteroyltri L glutamate | cytosol | 2.1.1.- | K73_RS0103940 or WP_019321298.1 or WP_002266236.1 or K73_RS0106670 | -
S-adenosyl-L-methionine:S-adenosyl-L-methionine 3-amino-3-carboxypropyltransferase | 3 S-Adenosyl-L-methionine <-> 3 5-Methylthioadenosine + 4 H+ + Nicotianamine | cytosol | - | K73_RS0102225 | -
S-adenosylhomocysteine nucleosidase reversible | S-Adenosyl-L-homocysteine + H2O <-> Adenine + S-Ribosyl-L-homocysteine | cytosol | 3.2.2.9 | K73_RS0107335 and K73_RS0107335 | -
S-ribosylhomocysteine cleavage enzyme | S-Ribosyl-L-homocysteine -> 4,5-dihydroxy-2,3-pentanedione + L-homocysteine | cytosol | 4.4.1.21 | WP_002263047.1 or K73_RS0102130 | -
Homocysteine Methyltransferase | L-homocysteine + S-Methyl-L-methionine -> H+ + 2 L-methionine | cytosol | 2.1.1.10 | K73_RS0104275 or WP_002268768.1 | -
Methionine Adenosyltransferase | ATP + H2O + L-methionine -> S-Adenosyl-L-methionine + phosphate + Diphosphate | cytosol | 2.5.1.6 | K73_RS0107070 | -
L-methionine-S-oxide reductase, reversible | L-Methionine Sulfoxide + Reduced thioredoxin <-> H2O + L-methionine + Oxidized thioredoxin | cytosol | 1.8.4.13, 1.8.4.14 | K73_RS0107290 | -
5 methyltetrahydropteroyltriglutamate homocysteine S methyltransferase | 5 Methyltetrahydropteroyltri L glutamate + L-homocysteine -> L-methionine + Tetrahydropteroyltri L glutamate | cytosol | 2.1.1.14 | K73_RS0106670 or WP_002266236.1 or WP_019321298.1 or K73_RS0103940 | -
3-sulfolactate bisulfite-lyase | 3-Sulfolactate <-> H+ + Pyruvate + Sulfite | cytosol | - | WP_002264964.1 or K73_RS0107200 | -
O-succinylhomoserine lyase reversible | L-cysteine + O-Succinyl-L-homoserine <-> L-cystathionine + H+ + Succinate | cytosol | 4.2.99.9 | K73_RS0107545 or WP_002273608.1 | -
O-succinylhomoserine lyase (H2S), irreversible | Hydrogen sulfide + O-Succinyl-L-homoserine -> H+ + L-homocysteine + Succinate | cytosol | 4.2.99.9 | K73_RS0105325 | -
homoserine O-succinyltransferase | L-homoserine + Succinyl-CoA -> CoA + O-Succinyl-L-homoserine | cytosol | 2.3.1.46 | K73_RS0106570 or metA | -
O-succinylhomoserine lyase (elimination) | H2O + O-Succinyl-L-homoserine -> 2-Oxobutanoate + H+ + Ammonium + Succinate | cytosol | - | WP_002273608.1 or K73_RS0107545 | -
3-Mercaptolactate:NAD+ Oxidoreductase | 3-Mercaptolactate + NAD+ <-> H+ + 3-mercaptopyruvate + NADH | cytosol | 1.1.1.27 | K73_RS0105060 or I6L88_RS03870 | -
Serine acetyltransferase (EC 2.3.1.30) | Acetyl-CoA + L-serine -> O-Acetyl-L-serine + CoA | cytosol | 2.3.1.30 | K73_RS0100640 | -

Genes: K73_RS0103940, WP_019321298.1, WP_002266236.1, K73_RS0106670, I6L88_RS00675, K73_RS0107335, WP_002264474.1, K73_RS0105325, K73_RS0102225, WP_032497620.1, K73_RS0106615, K73_RS0104275, WP_002268768.1, K73_RS0103015, K73_RS0106570, metA, K73_RS0105060, I6L88_RS03870, K73_RS0107070, K73_RS0107545, WP_002273608.1, K73_RS0107290, WP_002263047.1, K73_RS0102130, K73_RS0100640, WP_002264964.1, K73_RS0107200

Subsystem: Methionine and cysteine metabolism